Degradation of aromatic compounds - Phanerochaete carnosa
KEGG pathway pco01220
Organism: Phanerochaete carnosa (Eukaryotes > Fungi > Basidiomycetes > Agaricomycetes)
Projected from a reference pathway through KEGG orthologs, so not all of it need apply to this organism.
Class: Pathway map

[Reactions]
- Benzoate => 4-Hydroxybenzoate. Benzoate + [Reduced NADPH---hemoprotein reductase] + Oxygen <=> 4-Hydroxybenzoate + [Oxidized NADPH---hemoprotein reductase] + H2O (R01295, EC 1.14.14.92). Catalysed by benzoate 4-monooxygenase: PHACADRAFT_183109.
- epsilon-Caprolactone => 6-Hydroxyhexanoic acid. epsilon-Caprolactone + H2O <=> 6-Hydroxyhexanoic acid (R03751, EC 3.1.1.17). Catalysed by gluconolactonase: PHACADRAFT_246592.
- 6-Hydroxyhexanoic acid => Adipate semialdehyde. 6-Hydroxyhexanoic acid + NADP+ <=> Adipate semialdehyde + NADPH + H+ (R05231, EC 1.1.1.2). Catalysed by alcohol dehydrogenase (NADP+): PHACADRAFT_151139, PHACADRAFT_170038.
- 1-Hydroxymethylnaphthalene => 1-Naphthaldehyde. 1-Hydroxymethylnaphthalene + NAD+ <=> 1-Naphthaldehyde + NADH + H+ (R06917, EC 1.1.1.1). Catalysed by S-(hydroxymethyl)glutathione dehydrogenase / alcohol dehydrogenase: PHACADRAFT_249934; alcohol dehydrogenase, propanol-preferring: PHACADRAFT_190538, PHACADRAFT_214679.
- (2-Naphthyl)methanol => 2-Naphthaldehyde. (2-Naphthyl)methanol + NAD+ <=> 2-Naphthaldehyde + NADH + H+ (R06927, EC 1.1.1.1). Catalysed by S-(hydroxymethyl)glutathione dehydrogenase / alcohol dehydrogenase: PHACADRAFT_249934; alcohol dehydrogenase, propanol-preferring: PHACADRAFT_190538, PHACADRAFT_214679.
